Methionine Metabolism in Achromobacter xylosoxidans
Subsystem of Achromobacter xylosoxidans GCA_034424905.1 (cristalzucsd/Achromobacter_xylosoxidans), a genome-scale metabolic model of Achromobacter xylosoxidans. It holds 18 reactions and 20 genes.
The model file names no subsystems; reactions are grouped by the subsystem or pathway that their identifiers have in BiGG, VMH, KEGG or MetaCyc, so a group may be only a fragment of its pathway.

reaction | equation | compartment | EC | gene rule | PMID
Homoserine O-succinyltransferase | L-Homoserine + Succinyl-CoA -> O-Succinyl-L-homoserine + Coenzyme A | cytoplasm | 2.3.1.46 | - | -
O-succinylhomoserine lyase (L-cysteine) | L-Cysteine + O-Succinyl-L-homoserine -> H+ + L-Cystathionine + Succinate | cytoplasm | 2.5.1.48 | G_MDZ5627048__46__1 | -
Cystathionine b-lyase | L-Cystathionine + H2O -> Ammonium + Pyruvate + L-Homocysteine | cytoplasm | 4.4.1.8 | G_MDZ5627896__46__1 or G_MDZ5626705__46__1 or G_MDZ5629722__46__1 or G_MDZ5627184__46__1 | -
Methionine synthase | 5-Methyltetrahydrofolate + L-Homocysteine -> H+ + L-Methionine + 5,6,7,8-Tetrahydrofolate | cytoplasm | 2.1.1.13 | G_MDZ5628773__46__1 or G_MDZ5625436__46__1 or G_MDZ5625477__46__1 or G_MDZ5626913__46__1 | -
Methionine adenosyltransferase | L-Methionine + ATP + H2O -> Phosphate + S-Adenosyl-L-methionine + Diphosphate | cytoplasm | 2.5.1.6 | G_MDZ5625057__46__1 | -
Homocysteine S-methyltransferase | S-Adenosyl-L-methionine + L-Homocysteine -> H+ + L-Methionine + S-Adenosyl-L-homocysteine | cytoplasm | 2.1.1.10 | G_MDZ5627699__46__1 | -
S-adenosylhomocysteine nucleosidase | S-Adenosyl-L-homocysteine + H2O -> S-Ribosyl-L-homocysteine + Adenine | cytoplasm | 3.2.2.9 | - | -
S-ribosylhomocysteine cleavage enzyme | S-Ribosyl-L-homocysteine -> 4,5-dihydroxy-2,3-pentanedione + L-Homocysteine | cytoplasm | 4.4.1.21 | - | -
Autoinducer-2 kinase | 4,5-dihydroxy-2,3-pentanedione + ATP -> H+ + ADP + (4S)-4-hydroxy-5-phosphonooxypentane-2,3-dione | cytoplasm | - | G_MDZ5627295__46__1 | -
Phospho-AI-2 isomerase | (4S)-4-hydroxy-5-phosphonooxypentane-2,3-dione -> 3-hydroxy-5-phosphonooxypentane-2,4-dione | cytoplasm | - | - | -
3-hydroxy-2,4-pentadione 5-phosphate thiolase | 3-hydroxy-5-phosphonooxypentane-2,4-dione + Coenzyme A -> Dihydroxyacetone phosphate + Acetyl-CoA | cytoplasm | - | - | -
L-amino acid N-acyltransferase | Acetyl-CoA + L-Methionine <-> H+ + N-Acetylmethionine + Coenzyme A | cytoplasm | - | G_MDZ5623946__46__1 | -
4,5-dihydroxy-2,3-pentanedione cyclization (spontaneous) | 4,5-dihydroxy-2,3-pentanedione -> (2R,4S)-2-methyl-2,4-dihydroxydihydrofuran-3-one | cytoplasm | - | none (spontaneous) | -
(2R,4S)-2-methyl-2,3,3,4-tetrahydroxytetrahydrofuran synthesis (spontaneous) | (2R,4S)-2-methyl-2,4-dihydroxydihydrofuran-3-one + H2O -> (2R,4S)-2-methyl-2,3,3,4-tetrahydroxytetrahydrofuran | cytoplasm | - | none (spontaneous) | -
Methionine oxidation 2 (spontaneous) | L-Methionine + Hydrogen peroxide -> H2O + L-methionine-R-sulfoxide | cytoplasm | - | G_MDZ5628019__46__1 or G_MDZ5628768__46__1 | -
L-methionine-R-sulfoxide reductase | Reduced thioredoxin + L-methionine-R-sulfoxide -> L-Methionine + Oxidized thioredoxin + H2O | cytoplasm | 1.8.4.14 | G_MDZ5624350__46__1 or G_MDZ5625571__46__1 or (G_MDZ5624350__46__1 and G_MDZ5625571__46__1) or G_MDZ5628012__46__1 or G_MDZ5626682__46__1 | -
Methionine oxidation (spontaneous) | L-Methionine + Hydrogen peroxide -> H2O + L-Methionine Sulfoxide | cytoplasm | - | G_MDZ5627536__46__1 | -
L-methionine-S-oxide reductase | Reduced thioredoxin + L-Methionine Sulfoxide -> L-Methionine + Oxidized thioredoxin + H2O | cytoplasm | 1.8.4.14, 1.8.4.13 | G_MDZ5624350__46__1 or G_MDZ5625571__46__1 or (G_MDZ5624350__46__1 and G_MDZ5625571__46__1) or G_MDZ5628012__46__1 or G_MDZ5626682__46__1 | -